One subsystem of ecModel (SysBioChalmers/EnzymeConstrained_humanModels), a genome-scale metabolic model of Homo sapiens: 20 reactions and 6 genes.

reaction | equation | compartment | EC | gene rule | PMID
HMR_3027 | L-carnitine [cytosol] + malonyl-carnitin [peroxisome] -> L-carnitine [peroxisome] + malonyl-carnitin [cytosol] | several | - | - | -
(reversible) | L-carnitine [peroxisome] + malonyl-carnitin [cytosol] -> L-carnitine [cytosol] + malonyl-carnitin [peroxisome] | several | - | - | -
HMR_3033 | L-carnitine [cytosol] + L-octanoylcarnitine [peroxisome] -> L-carnitine [peroxisome] + L-octanoylcarnitine [cytosol] | several | - | SLC25A20 or SLC25A29 | -
(reversible) | L-carnitine [peroxisome] + L-octanoylcarnitine [cytosol] -> L-carnitine [cytosol] + L-octanoylcarnitine [peroxisome] | several | - | SLC25A20 or SLC25A29 | -
HMR_3035 | L-carnitine [cytosol] + O-propanoylcarnitine [peroxisome] -> L-carnitine [peroxisome] + O-propanoylcarnitine [cytosol] | several | - | SLC25A20 or SLC25A29 | -
(reversible) | L-carnitine [peroxisome] + O-propanoylcarnitine [cytosol] -> L-carnitine [cytosol] + O-propanoylcarnitine [peroxisome] | several | - | SLC25A20 or SLC25A29 | -
(No1) | L-carnitine [cytosol] + O-acetylcarnitine [peroxisome] + 7.215e-06 prot_P43155 [extracellular] -> L-carnitine [peroxisome] + O-acetylcarnitine [cytosol] | several | - | CRAT | -
(reversible) (arm) | L-carnitine + malonyl-CoA -> pmet_HMR_3028_REV | peroxisome | - | CPT1A or CPT1B | -
(reversible) (No1) | 0.0057438 prot_P50416 [extracellular] + pmet_HMR_3028_REV [peroxisome] -> CoA [peroxisome] + malonyl-carnitin [peroxisome] | several | - | CPT1A | -
(arm) | CoA + malonyl-carnitin -> pmet_HMR_3028 | peroxisome | - | CPT1A or CPT1B | -
(No1) | 0.0057438 prot_P50416 [extracellular] + pmet_HMR_3028 [peroxisome] -> L-carnitine [peroxisome] + malonyl-CoA [peroxisome] | several | - | CPT1A | -
(reversible) (No1) | L-carnitine [peroxisome] + O-acetylcarnitine [cytosol] + 7.215e-06 prot_P43155 [extracellular] -> L-carnitine [cytosol] + O-acetylcarnitine [peroxisome] | several | - | CRAT | -
(No1) | CoA [peroxisome] + O-acetylcarnitine [peroxisome] + 7.215e-06 prot_P43155 [extracellular] -> acetyl-CoA [peroxisome] + L-carnitine [peroxisome] | several | - | CRAT | -
(reversible) (No1) | acetyl-CoA [peroxisome] + L-carnitine [peroxisome] + 7.215e-06 prot_P43155 [extracellular] -> CoA [peroxisome] + O-acetylcarnitine [peroxisome] | several | - | CRAT | -
(reversible) (No1) | L-carnitine [peroxisome] + octanoyl-CoA [peroxisome] + 0.00075689 prot_Q9UKG9 [extracellular] -> CoA [peroxisome] + L-octanoylcarnitine [peroxisome] | several | - | CROT | -
(No1) | CoA [peroxisome] + L-octanoylcarnitine [peroxisome] + 0.00075689 prot_Q9UKG9 [extracellular] -> L-carnitine [peroxisome] + octanoyl-CoA [peroxisome] | several | - | CROT | -
(reversible) (No1) | L-carnitine [peroxisome] + propanoyl-CoA [peroxisome] + 7.215e-06 prot_P43155 [extracellular] -> CoA [peroxisome] + O-propanoylcarnitine [peroxisome] | several | - | CRAT | -
(No1) | CoA [peroxisome] + O-propanoylcarnitine [peroxisome] + 7.215e-06 prot_P43155 [extracellular] -> L-carnitine [peroxisome] + propanoyl-CoA [peroxisome] | several | - | CRAT | -
(No2) | 0.0057438 prot_Q92523 [extracellular] + pmet_HMR_3028 [peroxisome] -> L-carnitine [peroxisome] + malonyl-CoA [peroxisome] | several | - | CPT1B | -
(reversible) (No2) | 0.0057438 prot_Q92523 [extracellular] + pmet_HMR_3028_REV [peroxisome] -> CoA [peroxisome] + malonyl-carnitin [peroxisome] | several | - | CPT1B | -

Genes: SLC25A20, SLC25A29, CPT1A, CPT1B, CRAT, CROT

Subsystem: Carnitine shuttle (peroxisomal)